One subsystem of ViNE_precursor (diCenzo-GC/ViNE_Reconstruction), a genome-scale metabolic model of an organism or community that the file does not name: 26 reactions and 35 genes.

1. phosphoglucomutase
   Leave_GLC-1-P <-> Leave_ALPHA-GLC-6-P  (C)
   Genes: Leave_MtrunA17Chr4g0067871 or Leave_MtrunA17Chr1g0204141 or Leave_MtrunA17Chr1g0204151 or Leave_MtrunA17Chr8g0391241

2. phosphoglucomutase
   Leave_GLC-1-P <-> Leave_ALPHA-GLC-6-P  (H)
   Genes: Leave_MtrunA17Chr1g0204131 or Leave_MtrunA17Chr4g0067871 or Leave_MtrunA17Chr1g0204141 or Leave_MtrunA17Chr1g0204151 or Leave_MtrunA17Chr8g0391241

3. phosphoglucomutase
   Leave_GLC-1-P <-> Leave_ALPHA-GLC-6-P  (V)
   Genes: Leave_MtrunA17Chr4g0067871 or Leave_MtrunA17Chr1g0204141 or Leave_MtrunA17Chr1g0204151 or Leave_MtrunA17Chr8g0391241

4. phosphoglucomutase
   Root_GLC-1-P <-> Root_ALPHA-GLC-6-P  (C)
   Genes: Root_MtrunA17Chr4g0067871 or Root_MtrunA17Chr1g0204141 or Root_MtrunA17Chr1g0204151 or Root_MtrunA17Chr8g0391241

5. phosphoglucomutase
   Root_GLC-1-P <-> Root_ALPHA-GLC-6-P  (H)
   Genes: Root_MtrunA17Chr1g0204131 or Root_MtrunA17Chr4g0067871 or Root_MtrunA17Chr1g0204141 or Root_MtrunA17Chr1g0204151 or Root_MtrunA17Chr8g0391241

6. phosphoglucomutase
   Root_GLC-1-P <-> Root_ALPHA-GLC-6-P  (V)
   Genes: Root_MtrunA17Chr4g0067871 or Root_MtrunA17Chr1g0204141 or Root_MtrunA17Chr1g0204151 or Root_MtrunA17Chr8g0391241

7. phosphoglucomutase
   NoduleI_GLC-1-P <-> NoduleI_ALPHA-GLC-6-P  (C)
   Genes: NoduleI_MtrunA17Chr4g0067871 or NoduleI_MtrunA17Chr1g0204141 or NoduleI_MtrunA17Chr1g0204151 or NoduleI_MtrunA17Chr8g0391241

8. glucose-6-phosphate 1-epimerase
   NoduleI_ALPHA-GLC-6-P <-> NoduleI_GLC-6-P  (C)

9. phosphoglucomutase
   NoduleI_GLC-1-P <-> NoduleI_ALPHA-GLC-6-P  (H)
   Genes: NoduleI_MtrunA17Chr1g0204131 or NoduleI_MtrunA17Chr4g0067871 or NoduleI_MtrunA17Chr1g0204141 or NoduleI_MtrunA17Chr1g0204151 or NoduleI_MtrunA17Chr8g0391241

10. phosphoglucomutase
   NoduleI_GLC-1-P <-> NoduleI_ALPHA-GLC-6-P  (V)
   Genes: NoduleI_MtrunA17Chr4g0067871 or NoduleI_MtrunA17Chr1g0204141 or NoduleI_MtrunA17Chr1g0204151 or NoduleI_MtrunA17Chr8g0391241

11. phosphoglucomutase
   NoduleIId_GLC-1-P <-> NoduleIId_ALPHA-GLC-6-P  (C)
   Genes: NoduleIId_MtrunA17Chr4g0067871 or NoduleIId_MtrunA17Chr1g0204141 or NoduleIId_MtrunA17Chr1g0204151 or NoduleIId_MtrunA17Chr8g0391241

12. glucose-6-phosphate 1-epimerase
   NoduleIId_ALPHA-GLC-6-P <-> NoduleIId_GLC-6-P  (C)

13. phosphoglucomutase
   NoduleIId_GLC-1-P <-> NoduleIId_ALPHA-GLC-6-P  (H)
   Genes: NoduleIId_MtrunA17Chr1g0204131 or NoduleIId_MtrunA17Chr4g0067871 or NoduleIId_MtrunA17Chr1g0204141 or NoduleIId_MtrunA17Chr1g0204151 or NoduleIId_MtrunA17Chr8g0391241

14. phosphoglucomutase
   NoduleIId_GLC-1-P <-> NoduleIId_ALPHA-GLC-6-P  (V)
   Genes: NoduleIId_MtrunA17Chr4g0067871 or NoduleIId_MtrunA17Chr1g0204141 or NoduleIId_MtrunA17Chr1g0204151 or NoduleIId_MtrunA17Chr8g0391241

15. phosphoglucomutase
   NoduleIIp_GLC-1-P <-> NoduleIIp_ALPHA-GLC-6-P  (C)
   Genes: NoduleIIp_MtrunA17Chr4g0067871 or NoduleIIp_MtrunA17Chr1g0204141 or NoduleIIp_MtrunA17Chr1g0204151 or NoduleIIp_MtrunA17Chr8g0391241

16. glucose-6-phosphate 1-epimerase
   NoduleIIp_ALPHA-GLC-6-P <-> NoduleIIp_GLC-6-P  (C)

17. phosphoglucomutase
   NoduleIIp_GLC-1-P <-> NoduleIIp_ALPHA-GLC-6-P  (H)
   Genes: NoduleIIp_MtrunA17Chr1g0204131 or NoduleIIp_MtrunA17Chr4g0067871 or NoduleIIp_MtrunA17Chr1g0204141 or NoduleIIp_MtrunA17Chr1g0204151 or NoduleIIp_MtrunA17Chr8g0391241

18. phosphoglucomutase
   NoduleIIp_GLC-1-P <-> NoduleIIp_ALPHA-GLC-6-P  (V)
   Genes: NoduleIIp_MtrunA17Chr4g0067871 or NoduleIIp_MtrunA17Chr1g0204141 or NoduleIIp_MtrunA17Chr1g0204151 or NoduleIIp_MtrunA17Chr8g0391241

19. phosphoglucomutase
   NoduleIZ_GLC-1-P <-> NoduleIZ_ALPHA-GLC-6-P  (C)
   Genes: NoduleIZ_MtrunA17Chr4g0067871 or NoduleIZ_MtrunA17Chr1g0204141 or NoduleIZ_MtrunA17Chr1g0204151 or NoduleIZ_MtrunA17Chr8g0391241

20. glucose-6-phosphate 1-epimerase
   NoduleIZ_ALPHA-GLC-6-P <-> NoduleIZ_GLC-6-P  (C)

21. phosphoglucomutase
   NoduleIZ_GLC-1-P <-> NoduleIZ_ALPHA-GLC-6-P  (H)
   Genes: NoduleIZ_MtrunA17Chr1g0204131 or NoduleIZ_MtrunA17Chr4g0067871 or NoduleIZ_MtrunA17Chr1g0204141 or NoduleIZ_MtrunA17Chr1g0204151 or NoduleIZ_MtrunA17Chr8g0391241

22. phosphoglucomutase
   NoduleIZ_GLC-1-P <-> NoduleIZ_ALPHA-GLC-6-P  (V)
   Genes: NoduleIZ_MtrunA17Chr4g0067871 or NoduleIZ_MtrunA17Chr1g0204141 or NoduleIZ_MtrunA17Chr1g0204151 or NoduleIZ_MtrunA17Chr8g0391241

23. phosphoglucomutase
   NoduleIII_GLC-1-P <-> NoduleIII_ALPHA-GLC-6-P  (C)
   Genes: NoduleIII_MtrunA17Chr4g0067871 or NoduleIII_MtrunA17Chr1g0204141 or NoduleIII_MtrunA17Chr1g0204151 or NoduleIII_MtrunA17Chr8g0391241

24. glucose-6-phosphate 1-epimerase
   NoduleIII_ALPHA-GLC-6-P <-> NoduleIII_GLC-6-P  (C)

25. phosphoglucomutase
   NoduleIII_GLC-1-P <-> NoduleIII_ALPHA-GLC-6-P  (H)
   Genes: NoduleIII_MtrunA17Chr1g0204131 or NoduleIII_MtrunA17Chr4g0067871 or NoduleIII_MtrunA17Chr1g0204141 or NoduleIII_MtrunA17Chr1g0204151 or NoduleIII_MtrunA17Chr8g0391241

26. phosphoglucomutase
   NoduleIII_GLC-1-P <-> NoduleIII_ALPHA-GLC-6-P  (V)
   Genes: NoduleIII_MtrunA17Chr4g0067871 or NoduleIII_MtrunA17Chr1g0204141 or NoduleIII_MtrunA17Chr1g0204151 or NoduleIII_MtrunA17Chr8g0391241

Genes: Leave_MtrunA17Chr4g0067871, Leave_MtrunA17Chr1g0204141, Leave_MtrunA17Chr1g0204151, Leave_MtrunA17Chr8g0391241, Leave_MtrunA17Chr1g0204131, Root_MtrunA17Chr4g0067871, Root_MtrunA17Chr1g0204141, Root_MtrunA17Chr1g0204151, Root_MtrunA17Chr8g0391241, Root_MtrunA17Chr1g0204131, NoduleI_MtrunA17Chr4g0067871, NoduleI_MtrunA17Chr1g0204141, NoduleI_MtrunA17Chr1g0204151, NoduleI_MtrunA17Chr8g0391241, NoduleI_MtrunA17Chr1g0204131, NoduleIId_MtrunA17Chr4g0067871, NoduleIId_MtrunA17Chr1g0204141, NoduleIId_MtrunA17Chr1g0204151, NoduleIId_MtrunA17Chr8g0391241, NoduleIId_MtrunA17Chr1g0204131, NoduleIIp_MtrunA17Chr4g0067871, NoduleIIp_MtrunA17Chr1g0204141, NoduleIIp_MtrunA17Chr1g0204151, NoduleIIp_MtrunA17Chr8g0391241, NoduleIIp_MtrunA17Chr1g0204131, NoduleIZ_MtrunA17Chr4g0067871, NoduleIZ_MtrunA17Chr1g0204141, NoduleIZ_MtrunA17Chr1g0204151, NoduleIZ_MtrunA17Chr8g0391241, NoduleIZ_MtrunA17Chr1g0204131, NoduleIII_MtrunA17Chr4g0067871, NoduleIII_MtrunA17Chr1g0204141, NoduleIII_MtrunA17Chr1g0204151, NoduleIII_MtrunA17Chr8g0391241, NoduleIII_MtrunA17Chr1g0204131

Subsystem: starch biosynthesis